L-lysine fermentation to acetate and butanoate in an organism or community that the file does not name
Subsystem of GCA_002222615.2 (dienerlab/2026_strain_course), a genome-scale metabolic model of an organism or community that the file does not name. It holds 4 reactions and 4 genes.

- Phosphate + Acetyl-CoA <-> CoA + Acetylphosphate in the cytosol. acetyl-CoA:phosphate acetyltransferase (EC 2.3.1.8), encoded by CP022412_2_1053.
- ATP + Acetate <-> ADP + Acetylphosphate in the cytosol. ATP:acetate phosphotransferase (EC 2.7.2.1), encoded by CP022412_2_1054 or CP022412_2_2479.
- ATP + Propionate <-> ADP + Propionyl phosphate in the cytosol. ATP:propanoate phosphotransferase (EC 2.7.2.15, 2.7.2.1), encoded by CP022412_2_1054 or CP022412_2_2479.
- 2 NADH + 2 Oxidizedferredoxin + Crotonyl-CoA -> 2 NAD + Butyryl-CoA + 2 Reducedferredoxin in the cytosol. Butyryl-CoA dehydrogenase (Etf complex) (EC 1.3.1.109), encoded by CP022412_2_3340.